One subsystem of ah1.chip10.200301_constrained (YahyaFarooqi/AntiGEM), a genome-scale metabolic model of Bacillus subtilis subsp. subtilis str. 168: 12 reactions and 13 genes.
The model file names no subsystems; reactions are grouped by the subsystem or pathway that their identifiers have in BiGG, VMH, KEGG or MetaCyc, so a group may be only a fragment of its pathway.

reaction | equation | compartment | EC | gene rule | PMID
3-deoxy-D-arabino-heptulosonate 7-phosphate synthetase | D-Erythrose 4-phosphate + H2O + Phosphoenolpyruvate -> 2-Dehydro-3-deoxy-D-arabino-heptonate 7-phosphate + Phosphate | cytosol | 2.5.1.54 | aroX | -
3-dehydroquinate synthase | 2-Dehydro-3-deoxy-D-arabino-heptonate 7-phosphate -> 3-Dehydroquinate + Phosphate | cytosol | 4.2.3.4 | aroB | -
3-dehydroquinate dehydratase, irreversible | 3-Dehydroquinate -> 3-Dehydroshikimate + H2O | cytosol | 4.2.1.10 | aroC | -
Shikimate dehydrogenase | 3-Dehydroshikimate + H+ + NADPH -> NADP+ + Shikimate | cytosol | 1.1.1.25, 1.1.1.282 | aroE | -
Shikimate kinase | ATP + Shikimate -> ADP + H+ + Shikimate 5-phosphate | cytosol | 2.7.1.71 | aroK | -
3-phosphoshikimate 1-carboxyvinyltransferase | Phosphoenolpyruvate + Shikimate 5-phosphate -> 5-O-(1-Carboxyvinyl)-3-phosphoshikimate + Phosphate | cytosol | 2.5.1.19 | aroA | -
Chorismate synthase | 5-O-(1-Carboxyvinyl)-3-phosphoshikimate -> Chorismate + Phosphate | cytosol | 4.2.3.5 | aroF | -
Chorismate mutase | Chorismate -> Prephenate | cytosol | 5.4.99.5 | aroH or thrR or aroX | -
Prephenate dehydrogenase | NAD+ + Prephenate -> 3-(4-Hydroxyphenyl)pyruvate + CO2 + NADH | cytosol | 1.3.1.12 | tyrA | -
Tyrosine transaminase | 3-(4-Hydroxyphenyl)pyruvate + L-Glutamate -> 2-Oxoglutarate + L-Tyrosine | cytosol | 2.6.1.57, 2.6.1.5, 2.6.1.9, 2.6.1.1 | hisC or hisH | -
Prephenate dehydratase | H+ + Prephenate -> CO2 + H2O + Phenylpyruvate | cytosol | 4.2.1.91, 4.2.1.51 | pheA | -
Phenylalanine transaminase | L-Glutamate + Phenylpyruvate -> 2-Oxoglutarate + L-Phenylalanine | cytosol | 2.6.1.57, 2.6.1.5, 2.6.1.9, 2.6.1.1 | hisC or hisH | -

Subsystem: Tyrosine, Tryptophan, and Phenylalanine Metabolism